2015_07_31_model (marichards/methanococcus): genome-scale metabolic model of an organism or community that the file does not name
File 2015_07_31_model.mat in the GitHub repository marichards/methanococcus.
M_maripaludis_probanno.xml

The model has 686 reactions, 702 metabolites and 529 genes. Metabolites by compartment: cytosol 650, extracellular space 52.

Subsystems (reactions, genes):
- Exchange: 55, 0
- Transport: 54, 71
- Reactions with no subsystem: 33, 26
- Glycerolipid and Glycerophospholipid Metabolism (Bacteria): 30, 5
- Coenzyme B12 Biosynthesis: 27, 19
- Protein Degradation: 19, 2
- Coenzyme B Biosynthesis: 17, 4
- Tetrahydromethanopterin Biosynthesis: 16, 7
- Methanogenesis: 14, 100
- Amino Acid Biosynthesis: 13, 10
- Fatty Acid Biosynthesis: 13, 1
- Archaellin Synthesis: 13, 14
- De Novo Purine Biosynthesis: 12, 12
- Glycolysis and Gluconeogenesis: 12, 9
- Methionine Biosynthesis: 10, 7
- Histidine Biosynthesis: 10, 12
- Teichoic and Lipoteichoic Acids Biosynthesis: 10, 1
- Unsaturated Fatty Acid Biosynthesis; Biotin Biosynthesis: 10, 1
- Arginine Biosynthesis: 9, 8
- Chorismate Synthesis: 9, 8
- NAD/NADP Cofactor Biosynthesis: 9, 6
- Purine Conversions: 9, 6
- Coenzyme A Biosynthesis: 9, 7
- Pyrimidine Conversions: 9, 7
- Coenzyme F420 Biosynthesis: 9, 7
- Methylglyoxal Metabolism: 9, 3
- Riboflavin, FMN, and FAD Metabolism: 8, 4
- Branched Chain Amino Acid Biosynthesis: 8, 6
- Heme and Siroheme Biosynthesis: 8, 9
- Tryptophan Synthesis: 8, 7
- Purine Conversions; Pyrimidine Conversions: 8, 1
- De Novo Pyrimidine Synthesis: 7, 11
- Lysine Biosynthesis DAP Pathway: 7, 6
- Menaquinone and Phylloquinone Biosynthesis: 7, 0
- Methanofuran Biosynthesis: 7, 2
- Peptidoglycan Biosynthesis: 6, 4
- Folate Biosynthesis: 6, 2
- Thiamin Biosynthesis: 6, 4
- Isoprenoid Biosynthesis; Archaeal Lipids: 6, 4
- Coenzyme M Biosynthesis: 5, 5
- Coenzyme A Biosynthesis; Branched Chain Amino Acid Biosynthesis: 5, 2
- Coenzyme F430 Biosynthesis: 5, 0
- Glutamine/Glutamate/Aspartate/Asparagine Biosynthesis: 4, 5
- Pentose Phosphate Pathway: 4, 4
- Ribonucleotide Reduction: 4, 1
- Methionine Salvage: 4, 4
- Biotin Biosynthesis: 4, 4
- TCA Cycle: 4, 9
- Polyprenyl Diphosphate Biosynthesis: 4, 1
- Archaeal Lipids: 3, 1
- Protein Acetylation and Deacetylation in Bacteria: 3, 1
- Sialic Acid Metabolism: 3, 3
- Ubiquionine Biosynthesis: 3, 2
- Pyruvate Metabolism II: Acetyl-CoA, Acetogenesis from Pyruvate: 3, 2
- Polyamine Metabolism: 2, 2
- Threonine and Homoserine Biosynthesis: 2, 1
- N-Linked Glycosylation in Bacteria: 2, 1
- Phenylalanine and Tyrosine Branches from Chorismate: 2, 3
- Branched Chain Amino Acid Degradation Regulons: 2, 2
- Sulfate Assimilation: 2, 2
- dTDP-Rhamnose Synthesis: 2, 2
- Threonine Degradation; Glycine Biosynthesis: 2, 0
- KDO2-Lipid A Biosynthesis: 2, 2
- Glutathione Biosynthesis: 2, 2
- Glycolysis: 2, 1
- Glycolate, Glyoxylate Interconversions: 2, 0
- Protocatechuate branch of beta-ketoadipate pathway: 1, 2
- Glyoxylate Bypass: 1, 1
- Lysine Degradation: 1, 1
- Serine Biosynthesis: 1, 2
- Selenocysteine Metabolism: 1, 1
- Creatine and Creatinine Degradation: 1, 1
- Ribosome LSU (Bacteria): 1, 18
- Acetoin, Butanediol Metabolism: 1, 1
- Formaldehyde Assimilation: Ribulose Monophosphate Pathway: 1, 1
- DNA-Replication: 1, 7
- Alanine Biosynthesis: 1, 1
- Folate Biosynthesis; Pentose Phosphate Pathway: 1, 1
- Valine, Leucine, and Isoleucine Biosynthesis: 1, 1
- Pyridoxin(Vitamin B6) Biosynthesis: 1, 2
- tRNA Modification (Bacteria); rRNA Modification (Bacteria): 1, 1
- Glycine Reductase, Sarcosine Reductase, and Betaine Reductase: 1, 2
- Branched Chain Amino Acid Biosynthesis; Acetoin, Butanediol Metabolism: 1, 2
- tRNA Modification (Bacteria): 1, 2
- Nitrogen Fixation: 1, 6
- Methionine Degradation: 1, 2
- Pyruvate Alanine Serine Interconversions: 1, 1
- Sphingolipid Biosynthesis; Biotin Biosynthesis: 1, 1
- Pentose Phosphate Pathway; De Novo Purine Biosynthesis: 1, 1
- Pyruvate:Ferredoxin Oxidoreductase: 1, 6
- Sucrose Metabolism; Teichuronic Acid Biosynthesis: 1, 1
- tRNA Aminoacylation; Heme and Siroheme Biosynthesis: 1, 1
- cAMP Signaling in Bacteria; Purine Conversions: 1, 2
- Folate Biosynthesis; Tryptophan Synthesis: 1, 1
- L-Fucose Utilization: 1, 1
- HMG CoA Synthesis: 1, 1
- Histidine Biosynthesis; Purine Conversions: 1, 1
- cAMP Signaling in Bacteria: 1, 2
- Methionine Biosynthesis/Degradation: 1, 1
- Lysine Biosynthesis DAP Pathway; Threonine and Homoserine Biosynthesis: 1, 1
- Branched Chain Amino Acid Synthesis; Acetoin, Butanediol Metabolism: 1, 2
- Peptidoglycan Biosynthesis; Amino Acid Biosynthesis: 1, 1
- Glycolysis and Gluconeogenesis; Theronine and Homoserine Biosynthesis: 1, 3
- Glycogen Metabolism: 1, 1
- Thioredoxin-disulfide Reductase; Pyrimidine Conversions: 1, 1
- Sucrose Metabolism: 1, 1
- Peptide Methionine Sufoxide Reductase: 1, 1
- Lysine Biosynthesis; Threonine and Homoserine Biosynthesis: 1, 1
- Glycine and Serine Utilization: 1, 1
- Isoprenoid Biosynthesis: 1, 1
- Mannose Metabolism: 1, 2
- Succinate Dehydrogenase: 1, 2
- Coenzyme B12 Synthesis: 1, 1
- Glycine and Serine Utilization; Serine Biosynthesis: 1, 2
- HPr Catabolite Repression System: 1, 1
- Polyamine Metabnolism; Arginine and Ornithine Degradation: 1, 1
- Non-Growth Associated Maintenance: 1, 0
- Hydroxyaromatic Decarboxylase Family: 1, 2
- Glycine and Serine Utilization; Serine Biosynthesis; Pyridoxin Biosynthesis: 1, 1
- Glutathione: Biosynthesis and gamma-Glutamyl Cycle: 1, 0
- Chorismate Synthesis; Phenylalanine Synthesis: 1, 0
- CO2 Uptake, Carboxysome: 1, 2
- LOS Core Oligosaccharide Biosynthesis: 1, 3
- Inorganic Sulfur Assimilation: 1, 0
- Glycine and Serine Utilization; Threonine Degradation; Glycine Biosynthesis: 1, 1
- Polyamine Metabolism; Arginine and Ornithine Degradation: 1, 0
- Glutathione: Redox Cycle: 1, 1
- LOS core oligosaccharide biosynthesis: 1, 1
- Triacylglycerol Metabolism: 1, 1
- Coenzyme B12 Biosynthesis; Heme and Siroheme Biosynthesis: 1, 1
- Threonine Degradation; Arginine and Ornithine Degradation: 1, 0
- Pyruvate Metabolism I: Anaplerotic Reactions, PEP: 1, 2
- Cysteine Biosynthesis: 1, 1
- Formate Hydrogenase: 1, 1
- Arginine and Ornithine Degradation: 1, 1
- Tryptophan Catabolism; Pyruvate Metabolism II: Acetyl-CoA, Acetogenesis from Pyruvate: 1, 1
- Sulfur Assimilation: 1, 0
- Serine-Glyoxylate Cycle: 1, 0

Biomass reaction GramNegativeBiomass auto biomass: 0.246697 L-Arginine [cytosol] + 0.00309647 CoA [cytosol] + 0.127801 L-Methionine [cytosol] + 35.5403 H2O [cytosol] + 0.427934 L-Alanine [cytosol] + 0.211073 L-Threonine [cytosol] + 0.00309647 NADP [cytosol] + 0.00309647 Mg [cytosol] + 0.00309647 NAD [cytosol] + 0.00309647 Riboflavin [cytosol] + 40.1102 ATP [cytosol] + 0.200831 L-Aspartate [cytosol] + 0.50987 Glycine [cytosol] + 0.285438 L-Lysine [cytosol] + 0.179456 L-Serine [cytosol] + 0.00309647 Siroheme [cytosol] + 0.00309647 Fe2 [cytosol] + 0.0841036 CTP [cytosol] + 0.135407 GTP [cytosol] + 0.00309647 Putrescine [cytosol] + 0.00309647 Spermidine [cytosol] + 0.219088 L-Glutamate [cytosol] + 0.219088 L-Glutamine [cytosol] + 0.0214393 dATP [cytosol] + 0.0761465 L-Cysteine [cytosol] + 0.0214393 TTP [cytosol] + 0.375389 L-Leucine [cytosol] + 0.00309647 K [cytosol] + 0.00309647 S-Adenosyl-L-methionine [cytosol] + Protein_biosynthesis [cytosol] + 0.0908319 UTP [cytosol] + 0.120677 L-Tyrosine [cytosol] + DNA_replication [cytosol] + 0.00309647 Co2 [cytosol] + 0.200831 L-Asparagine [cytosol] + 0.0030965 H4MPT [cytosol] + 0.0030965 CoM [cytosol] + 0.00309647 FAD [cytosol] + 0.0472019 L-Tryptophan [cytosol] + 0.0106076 dCTP [cytosol] + 0.00309647 Pyridoxal_phosphate [cytosol] + 0.184355 L-Proline [cytosol] + 0.00309647 TPP [cytosol] + 0.0030965 HTP [cytosol] + 0.0030965 Methanofuran [cytosol] + RNA_transcription [cytosol] + 0.0030965 Coenzyme_F420 [cytosol] + 0.241799 L-Isoleucine [cytosol] + 0.154519 L-Phenylalanine [cytosol] + 0.0106076 dGTP [cytosol] + 0.0792636 L-Histidine [cytosol] + 0.00309647 Cl- [cytosol] + 0.352233 L-Valine [cytosol] + 0.00309647 fe3 [cytosol] + 0.00309647 GSH [cytosol] + 0.00309647 Ca2 [cytosol] + 0.00309647 Calomide [cytosol] + 0.00309647 ACP [cytosol] + 0.0030965 Factor_430 [cytosol] + 0.0030965 Coenzyme_F420-3 [cytosol] + 0.0030965 Molybdenum [cytosol] + 0.0030965 Archaellin [extracellular space] => 40 H [cytosol] + 39.9969 Phosphate [cytosol] + 40 ADP [cytosol] + 0.484612 PPi [cytosol] + 0.00309647 Dimethylbenzimidazole [cytosol] + 0.00309647 apo-ACP [cytosol] + Biomass [cytosol] + 0.00309647 Cobinamide [cytosol]